One subsystem of Path2Models BMID000000140983, a genome-scale metabolic model of Escherichia coli (strain K12 / MC4100 / BW2952): 33 reactions and 66 genes.
The model assigns no subsystems; reactions are grouped by the KEGG pathway of their KEGG reaction, so a group may be only a fragment of its pathway. Arrows are two-way because the pipeline did not curate directions.

reaction | equation | compartment | EC | gene rule | PMID
ATP:L-aspartate 4-phosphotransferase | ATP + L-aspartate(1-) <=> 4-phosphonato-L-aspartic acid(2-) + ADP | intracellular | 2.7.2.4 | BWG_0002 or BWG_3609 or BWG_3680 or MetaCyc_GI18_2_MONOMER or MetaCyc_GI18_3757_MONOMER or MetaCyc_GI18_3841_MONOMER | -
L-Aspartate-4-semialdehyde:NADP+ oxidoreductase (phosphorylating) | H(+) + 4-phosphonato-L-aspartic acid(2-) + NADPH <=> L-aspartate 4-semialdehyde + NADP(+) + phosphate | intracellular | 1.2.1.11 | BWG_3125 or MetaCyc_GI18_3249_MONOMER | -
L-Homoserine:NAD+ oxidoreductase | H(+) + NADH(2-) + L-aspartate 4-semialdehyde <=> L-homoserine zwitterion + NAD(+) | intracellular | 1.1.1.3 | BWG_0002 or BWG_3609 | -
ATP:L-homoserine O-phosphotransferase | H(+) + O-phosphonato-L-homoserine(2-) + ADP <=> ATP + L-homoserine zwitterion | intracellular | 2.7.1.39 | BWG_0003 or MetaCyc_GI18_3_MONOMER | -
L-homoserine:NADP+ oxidoreductase | H(+) + L-aspartate 4-semialdehyde + NADPH <=> L-homoserine zwitterion + NADP(+) | intracellular | 1.1.1.3 | BWG_0002 or BWG_3609 or MetaCyc_GI18_2_MONOMER or MetaCyc_GI18_3757_MONOMER | -
D-Glycerate:NADP+ 2-oxidoreductase | H(+) + 3-hydroxypyruvate + NADPH <=> D-glycerate + NADP(+) | intracellular | 1.1.1.79, 1.1.1.81, 1.1.1.92 | BWG_0882 or MetaCyc_GI18_918_MONOMER | -
ATP:(R)-glycerate 3-phosphotransferase | H(+) + 3-phospho-D-glycerate + ADP <=> D-glycerate + ATP | intracellular | 2.7.1.31 | BWG_0390 or BWG_2830 or MetaCyc_GI18_404_MONOMER or MetaCyc_GI18_2943_MONOMER | -
D-Glycerate:NAD+ 2-oxidoreductase | H(+) + NADH(2-) + 3-hydroxypyruvate <=> D-glycerate + NAD(+) | intracellular | 1.1.1.26, 1.1.1.29, 1.1.1.79, 1.1.1.81 | BWG_0882 | -
ATP:(R)-glycerate 2-phosphotransferase | H(+) + 2-phospho-D-glycerate + ADP <=> D-glycerate + ATP | intracellular | 2.7.1.165, 2.7.1.31 | MetaCyc_GI18_404_MONOMER or MetaCyc_GI18_2943_MONOMER | -
3-Phospho-D-glycerate:NAD+ 2-oxidoreductase | H(+) + NADH(2-) + 3-phospho-hydroxypyruvate <=> 3-phospho-D-glycerate + NAD(+) | intracellular | 1.1.1.95 | BWG_2637 or MetaCyc_GI18_2744_MONOMER | -
2-Phospho-D-glycerate 2,3-phosphomutase | 3-phospho-D-glycerate <=> 2-phospho-D-glycerate | intracellular | 5.4.2.1, 5.4.2.4 | BWG_0607 or BWG_3303 or BWG_4087 or MetaCyc_GI18_638_MONOMER or MetaCyc_GI18_3432_MONOMER or MetaCyc_GI18_4260_MONOMER | -
L-threonine:NAD+ oxidoreductase | 2 H(+) + NADH(2-) + L-2-amino-3-oxobutanoate <=> L-threonine zwitterion + NAD(+) | intracellular | 1.1.1.103 | BWG_3307 or MetaCyc_GI18_3436_MONOMER | -
dihydrolipoylprotein:NAD+ oxidoreductase | H(+) + NADH(2-) + lipoylprotein <=> dihydrolipoylprotein + NAD(+) | intracellular | 1.8.1.4 | BWG_0109 | -
S-aminomethyldihydrolipoylprotein:(6S)-tetrahydrofolate aminomethyltransferase (ammonia-forming) | NH4(+) + dihydrolipoylprotein + (6R)-5,10-methylenetetrahydrofolate <=> (6S)-5,6,7,8-tetrahydrofolate + S(8)-aminomethyldihydrolipoylprotein | intracellular | 2.1.2.10 | BWG_2630 or BWG_2315 | -
glycine:lipoylprotein oxidoreductase (decarboxylating and acceptor-aminomethylating) | CO(2) + S(8)-aminomethyldihydrolipoylprotein <=> glycine + lipoylprotein | intracellular | 1.4.4.2 | BWG_2628 | -
L-Allothreonine acetaldehyde-lyase | glycine + acetaldehyde <=> L-allothreonine zwitterion | intracellular | 4.1.2.48, 4.1.2.49, 4.1.2.5 | BWG_0723 | -
5,10-Methylenetetrahydrofolate:glycine hydroxymethyltransferase | (6R)-5,10-methylenetetrahydrofolate + H2O + glycine <=> L-serine + (6S)-5,6,7,8-tetrahydrofolate | intracellular | 2.1.2.1 | BWG_2315 or BWG_2630 or MetaCyc_GI18_756_MONOMER or MetaCyc_GI18_2394_MONOMER | -
O-phospho-L-serine phosphohydrolase | H2O + O-phospho-L-serine <=> L-serine + phosphate | intracellular | 3.1.3.2, 3.1.3.26, 3.1.3.3, 3.1.3.8 | BWG_4080 or MetaCyc_GI18_4253_MONOMER | -
L-serine ammonia-lyase | NH4(+) + pyruvate <=> L-serine | intracellular | 4.2.1.13, 4.3.1.15, 4.3.1.17, 4.3.1.19 | BWG_1627 or BWG_2535 or BWG_2820 or BWG_2825 or BWG_3457 or MetaCyc_GI18_1677_MONOMER or MetaCyc_GI18_2632_MONOMER or MetaCyc_GI18_2932_MONOMER | -
CDP-diacylglycerol:L-serine 3-phosphatidyltransferase | H(+) + CMP + 3-sn-phosphatidyl-L-serine <=> a CDP-diacylglycerol + L-serine | intracellular | 2.7.8.8 | BWG_2349 or MetaCyc_GI18_2431_MONOMER | -
L-serine hydro-lyase [adding 1-C-(indol-3-yl)glycerol 3-phosphate; L-tryptophan and glyceraldehyde-3-phosphate-forming] | H2O + D-glyceraldehyde 3-phosphate + L-tryptophan zwitterion <=> L-serine + (1S,2R)-1-C-(indol-3-yl)glycerol 3-phosphate(2-) | intracellular | 4.2.1.20 | BWG_1089 or BWG_1090 or BWG_3745 or MetaCyc_GI18_1133_MONOMER or MetaCyc_GI18_3907_MONOMER | -
L-Serine:glyoxylate aminotransferase | L-serine + glyoxylate <=> glycine + 3-hydroxypyruvate | intracellular | 2.6.1.45 | BWG_2315 | -
L-threonine acetaldehyde-lyase (glycine-forming) | glycine + acetaldehyde <=> L-threonine zwitterion | intracellular | 4.1.2.48, 4.1.2.5 | BWG_0723 or MetaCyc_GI18_756_MONOMER | -
L-threonine ammonia-lyase (2-oxobutanoate-forming) | NH4(+) + 2-oxobutanoate <=> L-threonine zwitterion | intracellular | 4.3.1.19 | BWG_2825 or BWG_3457 or MetaCyc_GI18_2932_MONOMER or MetaCyc_GI18_2937_MONOMER or MetaCyc_GI18_3594_MONOMER | -
O-phospho-L-homoserine phosphate-lyase (adding water;L-threonine-forming) | O-phosphonato-L-homoserine(2-) + H2O <=> L-threonine zwitterion + phosphate | intracellular | 4.2.3.1, 4.2.99.2 | BWG_0004 or MetaCyc_GI18_4_MONOMER | -
Acetyl-CoA:glycine C-acetyltransferase | H(+) + CoA + L-2-amino-3-oxobutanoate <=> acetyl-CoA(4-) + glycine | intracellular | 2.3.1.29, 2.3.1.37 | BWG_3308 or MetaCyc_GI18_3437_MONOMER | -
L-serine hydro-lyase (adding homocysteine; L-cystathionine-forming) | H2O + L-cystathionine dizwitterion <=> homocysteine zwitterion + L-serine | intracellular | 4.2.1.22 | MetaCyc_GI18_2254_MONOMER or MetaCyc_GI18_2261_MONOMER | -
Trimethylaminoacetate:L-homosysteine S-methyltransferase | homocysteine zwitterion + betaine <=> N,N-dimethylglycine zwitterion + L-methionine zwitterion | intracellular | 2.1.1.5 | BWG_3507 or BWG_3675 | -
serine racemase | L-serine <=> D-serine zwitterion | intracellular | 5.1.1.10, 5.1.1.18 | - | -
D-serine ammonia-lyase | NH4(+) + pyruvate <=> D-serine zwitterion | intracellular | 4.3.1.18 | BWG_2134 or MetaCyc_GI18_2206_MONOMER | -
3-Phosphoserine:2-oxoglutarate aminotransferase | 2-oxoglutarate + O-phospho-L-serine <=> 3-phospho-hydroxypyruvate + L-glutamate | intracellular | 2.6.1.52 | BWG_0759 or MetaCyc_GI18_793_MONOMER | -
L-cystathionine cysteine-lyase (deaminating; 2-oxobutanoate-forming) | H2O + L-cystathionine dizwitterion <=> NH4(+) + 2-oxobutanoate + L-cysteine zwitterion | intracellular | 4.4.1.1 | MetaCyc_GI18_2254_MONOMER | -
aminoacetone:oxygen oxidoreductase(deaminating) | NH4(+) + hydrogen peroxide + methylglyoxal <=> ammonioacetone + H2O + dioxygen | intracellular | 1.4.3.21, 1.4.3.4 | BWG_1215 or MetaCyc_GI18_1258_MONOMER | -

Genes: BWG_0607, BWG_3303, BWG_4087, MetaCyc_GI18_638_MONOMER, MetaCyc_GI18_3432_MONOMER, MetaCyc_GI18_4260_MONOMER, BWG_0390, BWG_2830, MetaCyc_GI18_404_MONOMER, MetaCyc_GI18_2943_MONOMER, BWG_2637, MetaCyc_GI18_2744_MONOMER, BWG_0723, BWG_0002, BWG_3609, BWG_3680, MetaCyc_GI18_2_MONOMER, MetaCyc_GI18_3757_MONOMER, MetaCyc_GI18_3841_MONOMER, BWG_0759, MetaCyc_GI18_793_MONOMER, BWG_4080, MetaCyc_GI18_4253_MONOMER, BWG_2315, BWG_2630, MetaCyc_GI18_756_MONOMER, MetaCyc_GI18_2394_MONOMER, BWG_2825, BWG_3457, MetaCyc_GI18_2932_MONOMER, MetaCyc_GI18_2937_MONOMER, MetaCyc_GI18_3594_MONOMER, BWG_0004, MetaCyc_GI18_4_MONOMER, BWG_3307, MetaCyc_GI18_3436_MONOMER, BWG_3308, MetaCyc_GI18_3437_MONOMER, BWG_3125, MetaCyc_GI18_3249_MONOMER, BWG_1627, BWG_2535, BWG_2820, MetaCyc_GI18_1677_MONOMER, MetaCyc_GI18_2632_MONOMER, BWG_0003, MetaCyc_GI18_3_MONOMER, BWG_2628, BWG_2134, MetaCyc_GI18_2206_MONOMER, BWG_0882, MetaCyc_GI18_918_MONOMER, BWG_1215, MetaCyc_GI18_1258_MONOMER, BWG_0109, BWG_2349, MetaCyc_GI18_2431_MONOMER, BWG_1089, BWG_1090, BWG_3745, MetaCyc_GI18_1133_MONOMER, MetaCyc_GI18_3907_MONOMER, BWG_3507, BWG_3675, MetaCyc_GI18_2254_MONOMER, MetaCyc_GI18_2261_MONOMER

Subsystem: Glycine, serine and threonine metabolism